2-Oxocarboxylic acid metabolism - Helicobacter pylori Cuz20
KEGG pathway hpu01210
Organism: Helicobacter pylori Cuz20 (Prokaryotes > Bacteria > Campylobacterota > Helicobacter)
The steps and any description are KEGG's general ones. This genome's genes are matched to them by orthology.
Class: Pathway map

[Citrate cycle, first carbon oxidation, oxaloacetate => 2-oxoglutarate (module M00010, complete in this genome)]
(1) Oxaloacetate + Acetyl-CoA => Citrate. Citrate + CoA <=> Acetyl-CoA + H2O + Oxaloacetate (R00351, EC 2.3.3.1). Catalysed by citrate synthase: gltA (HPCU_00115).
(2) Citrate => Isocitrate. Citrate <=> cis-Aconitate + H2O (R01325, EC 4.2.1.3). Catalysed by aconitate hydratase 2 / 2-methylisocitrate dehydratase: HPCU_04140. Then: Isocitrate <=> cis-Aconitate + H2O (R01900, EC 4.2.1.3). Catalysed by aconitate hydratase 2 / 2-methylisocitrate dehydratase: HPCU_04140. Alternatively: Citrate <=> Isocitrate (R01324, EC 4.2.1.3). Catalysed by aconitate hydratase 2 / 2-methylisocitrate dehydratase: HPCU_04140.
(3) Isocitrate => 2-Oxoglutarate. Isocitrate + NADP+ <=> Oxalosuccinate + NADPH + H+ (R01899, EC 1.1.1.42). Catalysed by isocitrate dehydrogenase: HPCU_00120. Then: Oxalosuccinate <=> 2-Oxoglutarate + CO2 (R00268, EC 1.1.1.42). Catalysed by isocitrate dehydrogenase: HPCU_00120. Alternatively: Isocitrate + NADP+ <=> 2-Oxoglutarate + CO2 + NADPH + H+ (R00267, EC 1.1.1.42). Catalysed by isocitrate dehydrogenase: HPCU_00120.

[Valine/isoleucine biosynthesis, pyruvate => valine / 2-oxobutanoate => isoleucine (module M00019, partly present)]
(1) Pyruvate => (S)-2-Acetolactate. Reaction R00226. No gene is listed for this step.
(2) (S)-2-Acetolactate <=> 3-Hydroxy-3-methyl-2-oxobutanoic acid (R05071, EC 1.1.1.86). Catalysed by ketol-acid reductoisomerase: HPCU_01980.
(3) 3-Hydroxy-3-methyl-2-oxobutanoic acid => (R)-2,3-Dihydroxy-3-methylbutanoate. (R)-2,3-Dihydroxy-3-methylbutanoate + NADP+ <=> 3-Hydroxy-3-methyl-2-oxobutanoic acid + NADPH + H+ (R04440, EC 1.1.1.86). Catalysed by ketol-acid reductoisomerase: HPCU_01980.
* Alternative to steps 2-3: (S)-2-Acetolactate => (R)-2,3-Dihydroxy-3-methylbutanoate. (R)-2,3-Dihydroxy-3-methylbutanoate + NADP+ <=> (S)-2-Acetolactate + NADPH + H+ (R04439, EC 1.1.1.86). Catalysed by ketol-acid reductoisomerase: HPCU_01980.
(4) (R)-2,3-Dihydroxy-3-methylbutanoate => 3-Methyl-2-oxobutanoic acid. Reaction R04441. No gene is listed for this step.
(5) 3-Methyl-2-oxobutanoic acid <=> L-Valine. L-Valine + 2-Oxoglutarate <=> 3-Methyl-2-oxobutanoic acid + L-Glutamate (R01214, EC 2.6.1.42). Catalysed by branched-chain amino acid aminotransferase: HPCU_07400.
(6) New starting compound: 2-Oxobutanoate => (S)-2-Aceto-2-hydroxybutanoate. Reaction R08648. No gene is listed for this step.
(7) (S)-2-Aceto-2-hydroxybutanoate <=> (R)-3-Hydroxy-3-methyl-2-oxopentanoate (R05069, EC 1.1.1.86). Catalysed by ketol-acid reductoisomerase: HPCU_01980.
(8) (R)-3-Hydroxy-3-methyl-2-oxopentanoate => (R)-2,3-Dihydroxy-3-methylpentanoate. (R)-2,3-Dihydroxy-3-methylpentanoate + NADP+ <=> (R)-3-Hydroxy-3-methyl-2-oxopentanoate + NADPH + H+ (R05068, EC 1.1.1.86). Catalysed by ketol-acid reductoisomerase: HPCU_01980.
(9) (R)-2,3-Dihydroxy-3-methylpentanoate => (S)-3-Methyl-2-oxopentanoic acid. Reaction R05070. No gene is listed for this step.
(10) (S)-3-Methyl-2-oxopentanoic acid <=> L-Isoleucine. L-Isoleucine + 2-Oxoglutarate <=> (S)-3-Methyl-2-oxopentanoic acid + L-Glutamate (R02199, EC 2.6.1.42). Catalysed by branched-chain amino acid aminotransferase: HPCU_07400.

[Further reactions]
* L-Aspartate => 4-Phospho-L-aspartate. ATP + L-Aspartate <=> ADP + 4-Phospho-L-aspartate (R00480, EC 2.7.2.4). Catalysed by aspartate kinase: HPCU_06250.
* 4-Phospho-L-aspartate => L-Aspartate 4-semialdehyde. L-Aspartate 4-semialdehyde + Orthophosphate + NADP+ <=> 4-Phospho-L-aspartate + NADPH + H+ (R02291, EC 1.2.1.11). Catalysed by aspartate-semialdehyde dehydrogenase: HPCU_06060.
* Links 2-Oxoglutarate + L-Phenylalanine and L-Glutamate + Phenylpyruvate. L-Phenylalanine + 2-Oxoglutarate <=> Phenylpyruvate + L-Glutamate (R00694, EC 2.6.1.1). Catalysed by aspartate aminotransferase: HPCU_03630.
* Links 2-Oxoglutarate + L-Tyrosine and L-Glutamate + 3-(4-Hydroxyphenyl)pyruvate. L-Tyrosine + 2-Oxoglutarate <=> 3-(4-Hydroxyphenyl)pyruvate + L-Glutamate (R00734, EC 2.6.1.1). Catalysed by aspartate aminotransferase: HPCU_03630.
* 2-Oxoglutarate => Succinyl-CoA. 2 Reduced ferredoxin + Succinyl-CoA + CO2 + 2 H+ <=> 2 Oxidized ferredoxin + 2-Oxoglutarate + CoA (R01197, EC 1.2.7.11, 1.2.7.3). Catalysed by 2-oxoglutarate/2-oxoacid ferredoxin oxidoreductase subunit alpha: oorA (HPCU_03220); 2-oxoglutarate/2-oxoacid ferredoxin oxidoreductase subunit beta: oorB (HPCU_03225); 2-oxoglutarate ferredoxin oxidoreductase subunit delta: oorD (HPCU_03215); 2-oxoglutarate ferredoxin oxidoreductase subunit gamma: oorC (HPCU_03230).
* Pyruvate => Acetyl-CoA. 2 Reduced ferredoxin + Acetyl-CoA + CO2 + 2 H+ <=> 2 Oxidized ferredoxin + Pyruvate + CoA (R01196, EC 1.2.7.1, 1.2.7.11). Catalysed by pyruvate ferredoxin oxidoreductase alpha subunit: porA (HPCU_05625); pyruvate ferredoxin oxidoreductase beta subunit: HPCU_05630; pyruvate ferredoxin oxidoreductase delta subunit: porD (HPCU_05620); pyruvate ferredoxin oxidoreductase gamma subunit: HPCU_05615; 2-oxoglutarate/2-oxoacid ferredoxin oxidoreductase subunit alpha: oorA; 2-oxoglutarate/2-oxoacid ferredoxin oxidoreductase subunit beta: oorB.
* Pyruvate => Acetyl-CoA. Pyruvate + CoA + Oxidized flavodoxin <=> Acetyl-CoA + CO2 + Reduced flavodoxin (R10866, EC 1.2.8.1). Catalysed by pyruvate synthase (flavodoxin) subunit D: porD.
* 2-Oxobutanoate => Propanoyl-CoA. 2 Oxidized ferredoxin + 2-Oxobutanoate + CoA <=> 2 Reduced ferredoxin + Propanoyl-CoA + CO2 + 2 H+ (R01199, EC 1.2.7.1). Catalysed by pyruvate ferredoxin oxidoreductase alpha subunit: porA; pyruvate ferredoxin oxidoreductase beta subunit: HPCU_05630; pyruvate ferredoxin oxidoreductase delta subunit: porD; pyruvate ferredoxin oxidoreductase gamma subunit: HPCU_05615.
* 2-Oxobutanoate <=> (S)-2-Aminobutanoate. (S)-2-Aminobutanoate + 2-Oxoglutarate <=> 2-Oxobutanoate + L-Glutamate (R10991, EC 2.6.1.42). Catalysed by branched-chain amino acid aminotransferase: HPCU_07400.
* Oxaloacetate <=> L-Aspartate. L-Aspartate + 2-Oxoglutarate <=> Oxaloacetate + L-Glutamate (R00355, EC 2.6.1.1). Catalysed by aspartate aminotransferase: HPCU_03630.
* 4-Methyl-2-oxopentanoate <=> L-Leucine. L-Leucine + 2-Oxoglutarate <=> 4-Methyl-2-oxopentanoate + L-Glutamate (R01090, EC 2.6.1.42). Catalysed by branched-chain amino acid aminotransferase: HPCU_07400.
* Links 2-Oxo-5-methylthiopentanoic acid and Homomethionine. 2-Oxo-5-methylthiopentanoic acid + L-Amino acid <=> Homomethionine + 2-Oxo acid (R08622, EC 2.6.1.-). Catalysed by branched-chain amino acid aminotransferase: HPCU_07400.
* Links 2-Oxo-6-methylthiohexanoic acid and Dihomomethionine. 2-Oxo-6-methylthiohexanoic acid + L-Amino acid <=> Dihomomethionine + 2-Oxo acid (R08626, EC 2.6.1.-). Catalysed by branched-chain amino acid aminotransferase: HPCU_07400.

[Modules complete in this genome]
* Citrate cycle, first carbon oxidation, oxaloacetate => 2-oxoglutarate (M00010)
* Pyruvate oxidation, pyruvate => acetyl-CoA (M00307)
